One subsystem of AGORA2 Clostridiaceae nov ERR2221330, a genome-scale metabolic model of Clostridiaceae nov ERR2221330, version 2.01: 4 reactions and 2 genes.

1. Aminobutyraldehyde Dehydrogenase, EC 1.2.1.-, 1.2.1.19, 1.2.1.3
   4-Aminobutanal + Water + Nicotinamide adenine dinucleotide => 4-Aminobutanoate + 2 proton + Nicotinamide adenine dinucleotide - reduced  (cytosol)
   Genes: ERR2221330.contigs.RAST.CDS.196

2. 4-Aminobutyraldehyde:nad[c]+ oxidoreductase, EC 1.2.1.3
   4-Aminobutanal + Water + Nicotinamide adenine dinucleotide phosphate <=> 4-Aminobutanoate + 2 proton + Nicotinamide adenine dinucleotide phosphate - reduced  (cytosol)
   Genes: ERR2221330.contigs.RAST.CDS.196

3. Aspartate 1-Decarboxylase, EC 4.1.1.11, 4.1.1.15
   L-aspartate + proton => beta-alanine + Carbon dioxide  (cytosol)
   Genes: ERR2221330.contigs.RAST.CDS.1972

4. Beta-Aminopropion Aldehyde:NAD+ Oxidoreductase
   beta-Aminopropion aldehyde + Water + Nicotinamide adenine dinucleotide => beta-alanine + 2 proton + Nicotinamide adenine dinucleotide - reduced  (cytosol)
   Genes: ERR2221330.contigs.RAST.CDS.196

Subsystem: Beta-alanine metabolism